De Novo Triacylglycerol Biosynthesis TG(20:0/a-15:0/i-14:0) (SMP0101994, PW103034)

Organism: Mus musculus
Category: Metabolic
Propagated by homology from PW034875

Description
A triglyceride (TG, triacylglycerol, TAG, or triacylglyceride) is an ester derived from glycerol and three fatty acids. Triglycerides are the main constituents of body fat in humans and other animals, as well as vegetable fat. They are also present in the blood to enable the bidirectional transference of adipose fat and blood glucose from the liver, and are a major component of human skin oils (Wikipedia). De novo biosynthesis of triglycerides is also known as the phosphatidic acid pathway, and it is mainly associated with the liver and adipose tissue. All membrane-localized enzymes are coloured dark green in the image. First, dihydroxyacetone phosphate (or glycerone phosphate) from glycolysis is used by the cytosolic enzyme glycerol-3-phosphate dehydrogenase [NAD(+)] to synthesize sn-glycerol 3-phosphate. Second, the mitochondrial outer membrane enzyme glycerol-3-phosphate acyltransferase esterifies an acyl-group to the sn-1 position of sn-glycerol 3-phosphate to form 1-acyl-sn-glycerol 3-phosphate (lysophosphatidic acid or LPA). The next three steps are localized to the endoplasmic reticulum membrane. The enzyme 1-acyl-sn-glycerol-3-phosphate acyltransferase converts LPA into phosphatidic acid (1,2-diacyl-sn-glycerol 3-phosphate) by esterifying an acyl-group to the sn-2 position of the glycerol backbone. Next, magnesium-dependent phosphatidate phosphatase catalyzes the conversion of phosphatidic acid into diacylglycerol. Last, the enzyme diacylglycerol O-acyltransferase synthesizes triacylglycerol from diacylglycerol and a fatty acyl-CoA.

Steps
1. NADH + Dihydroxyacetone phosphate + Hydrogen Ion => NAD + Glycerol 3-phosphate; catalyst: Glycerol-3-phosphate dehydrogenase [NAD(+)], cytoplasmic (Gpd1)
2. Eicosanoyl-CoA + Glycerol 3-phosphate => Coenzyme A + LPA(20:0/0:0); catalyst: Glycerol-3-phosphate acyltransferase 1, mitochondrial (Gpam)
3. Transport: LPA(20:0/0:0) [Mitochondrial Outer Membrane] => LPA(20:0/0:0) [Endoplasmic Reticulum Membrane]
4. LPA(20:0/0:0) + Anteisopentadecanoyl-CoA => Coenzyme A + PA(20:0/a-15:0); catalyst: 1-acyl-sn-glycerol-3-phosphate acyltransferase beta (Agpat2)
5. PA(20:0/a-15:0) + Water => Phosphate + DG(20:0/a-15:0/0:0); catalyst: Phosphatidate phosphatase LPIN1 (Lpin1)
6. Isotetradecanoyl-CoA + DG(20:0/a-15:0/0:0) => Coenzyme A + TG(20:0/a-15:0/i-14:0); catalyst: Diacylglycerol O-acyltransferase 1 (Dgat1)

Linked pathways
Glycolysis via Dihydroxyacetone phosphate

Proteins
Diacylglycerol O-acyltransferase 1 (Dgat1, Q9Z2A7); Glycerol-3-phosphate acyltransferase 1, mitochondrial (Gpam, Q61586); Phosphatidate phosphatase LPIN1 (Lpin1, Q91ZP3); 1-acyl-sn-glycerol-3-phosphate acyltransferase beta (Agpat2, Q8K3K7); Glycerol-3-phosphate dehydrogenase [NAD(+)], cytoplasmic (Gpd1, P13707)

Metabolites
Anteisopentadecanoyl-CoA; Coenzyme A; DG(20:0/a-15:0/0:0); Dihydroxyacetone phosphate; Eicosanoyl-CoA; Glycerol 3-phosphate; Hydrogen Ion; Isotetradecanoyl-CoA; LPA(20:0/0:0); NAD; NADH; PA(20:0/a-15:0); Phosphate; TG(20:0/a-15:0/i-14:0); Water

References
PMID 8944226